A KEGG organism pathway
Organism: Proteus columbae (Prokaryotes > Bacteria > Enterobacteria > Proteus)
Genes are placed on KEGG's reference pathway by orthology. The organism may not use every step.
Only part of this genome's gene assignments is listed here.

Reaction sequence 1:
Step 1: beta-D-Glucose 6-phosphate => D-Glucono-1,5-lactone 6-phosphate. beta-D-Glucose 6-phosphate + NADP+ <=> D-Glucono-1,5-lactone 6-phosphate + NADPH + H+ (R02736, EC 1.1.1.363, 1.1.1.49). Catalysed by glucose-6-phosphate 1-dehydrogenase: zwf (F1325_09995). Alternatively: beta-D-Glucose 6-phosphate + NAD+ <=> D-Glucono-1,5-lactone 6-phosphate + NADH + H+ (R10907, EC 1.1.1.363). Catalysed by glucose-6-phosphate 1-dehydrogenase: zwf.
Step 2: D-Glucono-1,5-lactone 6-phosphate => 6-Phospho-D-gluconate. D-Glucono-1,5-lactone 6-phosphate + H2O <=> 6-Phospho-D-gluconate (R02035, EC 3.1.1.31). Catalysed by 6-phosphogluconolactonase: F1325_05425.
Step 3: 6-Phospho-D-gluconate => D-Ribulose 5-phosphate. 6-Phospho-D-gluconate + NADP+ <=> D-Ribulose 5-phosphate + CO2 + NADPH + H+ (R01528, EC 1.1.1.44). Catalysed by 6-phosphogluconate dehydrogenase: gndA (F1325_05720). Alternatively: 6-Phospho-D-gluconate + NAD+ <=> D-Ribulose 5-phosphate + CO2 + NADH + H+ (R10221, EC 1.1.1.343). Catalysed by 6-phosphogluconate dehydrogenase: gndA.
Step 4: D-Ribulose 5-phosphate <=> D-Xylulose 5-phosphate (R01529, EC 5.1.3.1). Catalysed by ribulose-phosphate 3-epimerase: F1325_18715.
Step 5: From the product of step 3: D-Ribulose 5-phosphate <=> D-Ribose 5-phosphate. D-Ribose 5-phosphate <=> D-Ribulose 5-phosphate (R01056, EC 5.3.1.6). Catalysed by ribose 5-phosphate isomerase A: rpiA (F1325_13570).
Step 6: D-Ribose 5-phosphate + D-Xylulose 5-phosphate <=> Sedoheptulose 7-phosphate + D-Glyceraldehyde 3-phosphate. Sedoheptulose 7-phosphate + D-Glyceraldehyde 3-phosphate <=> D-Ribose 5-phosphate + D-Xylulose 5-phosphate (R01641, EC 2.2.1.1). Catalysed by transketolase: tkt (F1325_04105).
Step 7: Sedoheptulose 7-phosphate + D-Glyceraldehyde 3-phosphate <=> D-Erythrose 4-phosphate + D-Fructose 6-phosphate (R08575, EC 2.2.1.2). Catalysed by transaldolase: tal (F1325_02985).
Step 8: D-Erythrose 4-phosphate + D-Xylulose 5-phosphate <=> D-Fructose 6-phosphate + D-Glyceraldehyde 3-phosphate. D-Fructose 6-phosphate + D-Glyceraldehyde 3-phosphate <=> D-Erythrose 4-phosphate + D-Xylulose 5-phosphate (R01067, EC 2.2.1.1). Catalysed by transketolase: tkt.
Step 9: D-Fructose 6-phosphate <=> alpha-D-Glucose 6-phosphate. alpha-D-Glucose 6-phosphate <=> D-Fructose 6-phosphate (R13199, EC 5.3.1.9). Catalysed by glucose-6-phosphate isomerase: F1325_17270.
Step 10: alpha-D-Glucose 6-phosphate <=> beta-D-Glucose 6-phosphate (R02739, EC 5.3.1.9). Catalysed by glucose-6-phosphate isomerase: F1325_17270.

Reaction sequence 2:
Step 1: Acetyl-CoA + Oxaloacetate <=> Citrate. Citrate + CoA <=> Acetyl-CoA + H2O + Oxaloacetate (R00351, EC 2.3.3.1). Catalysed by citrate synthase: F1325_05215.
Step 2: Citrate => Isocitrate. Citrate <=> cis-Aconitate + H2O (R01325, EC 4.2.1.3). Catalysed by aconitate hydratase: acnA (F1325_08970); aconitate hydratase 2 / 2-methylisocitrate dehydratase: acnB (F1325_13600). Then: Isocitrate <=> cis-Aconitate + H2O (R01900, EC 4.2.1.3). Catalysed by aconitate hydratase: acnA; aconitate hydratase 2 / 2-methylisocitrate dehydratase: acnB. Alternatively: Citrate <=> Isocitrate (R01324, EC 4.2.1.3). Catalysed by aconitate hydratase: acnA; aconitate hydratase 2 / 2-methylisocitrate dehydratase: acnB.
Step 3: Isocitrate => 2-Oxoglutarate. Isocitrate + NADP+ <=> Oxalosuccinate + NADPH + H+ (R01899, EC 1.1.1.42). Catalysed by isocitrate dehydrogenase: F1325_07765. Then: Oxalosuccinate <=> 2-Oxoglutarate + CO2 (R00268, EC 1.1.1.42). Catalysed by isocitrate dehydrogenase: F1325_07765. Alternatively: Isocitrate + NADP+ <=> 2-Oxoglutarate + CO2 + NADPH + H+ (R00267, EC 1.1.1.42). Catalysed by isocitrate dehydrogenase: F1325_07765.
Step 4: 2-Oxoglutarate + Enzyme N6-(lipoyl)lysine => [Dihydrolipoyllysine-residue succinyltransferase] S-succinyldihydrolipoyllysine. 2-Oxoglutarate + Thiamin diphosphate <=> 3-Carboxy-1-hydroxypropyl-ThPP + CO2 (R00621, EC 1.2.4.2). Catalysed by 2-oxoglutarate dehydrogenase E1 component: sucA (F1325_05240). Then: 3-Carboxy-1-hydroxypropyl-ThPP + Enzyme N6-(lipoyl)lysine <=> [Dihydrolipoyllysine-residue succinyltransferase] S-succinyldihydrolipoyllysine + Thiamin diphosphate (R03316, EC 1.2.4.2). Catalysed by 2-oxoglutarate dehydrogenase E1 component: sucA. Alternatively: 2-Oxoglutarate + Enzyme N6-(lipoyl)lysine <=> [Dihydrolipoyllysine-residue succinyltransferase] S-succinyldihydrolipoyllysine + CO2 (R01700, EC 1.2.4.2). Catalysed by 2-oxoglutarate dehydrogenase E1 component: sucA.
Step 5: [Dihydrolipoyllysine-residue succinyltransferase] S-succinyldihydrolipoyllysine => Succinyl-CoA + Enzyme N6-(dihydrolipoyl)lysine. Succinyl-CoA + Enzyme N6-(dihydrolipoyl)lysine <=> CoA + [Dihydrolipoyllysine-residue succinyltransferase] S-succinyldihydrolipoyllysine (R02570, EC 2.3.1.61). Catalysed by 2-oxoglutarate dehydrogenase E2 component (dihydrolipoamide succinyltransferase): odhB (F1325_05245).
Step 6: Enzyme N6-(dihydrolipoyl)lysine => Enzyme N6-(lipoyl)lysine. Enzyme N6-(dihydrolipoyl)lysine + NAD+ <=> Enzyme N6-(lipoyl)lysine + NADH + H+ (R07618, EC 1.8.1.4). Catalysed by dihydrolipoyl dehydrogenase: lpdA (F1325_13605).
Step 7: Succinyl-CoA <=> Succinate. ATP + Succinate + CoA <=> ADP + Orthophosphate + Succinyl-CoA (R00405, EC 6.2.1.5). Catalysed by succinyl-CoA synthetase alpha subunit: sucD (F1325_05255); succinyl-CoA synthetase beta subunit: sucC (F1325_05250).
Step 8: Succinate <=> Fumarate. Quinone + Succinate <=> Hydroquinone + Fumarate (R02164, EC 1.3.5.1). Catalysed by succinate dehydrogenase flavoprotein subunit: sdhA (F1325_05230); succinate dehydrogenase iron-sulfur subunit: F1325_05235; succinate dehydrogenase cytochrome b subunit: sdhC (F1325_05220); succinate dehydrogenase membrane anchor subunit: sdhD (F1325_05225); succinate dehydrogenase flavoprotein subunit: frdA (F1325_02265); succinate dehydrogenase iron-sulfur subunit: F1325_02260; succinate dehydrogenase subunit C: frdC (F1325_02255); succinate dehydrogenase subunit D: frdD (F1325_02250).
Step 9: Fumarate <=> (S)-Malate. (S)-Malate <=> Fumarate + H2O (R01082, EC 4.2.1.2). Catalysed by fumarate hydratase, class II: fumC (F1325_09095).
Step 10: (S)-Malate <=> Oxaloacetate. (S)-Malate + NAD+ <=> Oxaloacetate + NADH + H+ (R00342, EC 1.1.1.37). Catalysed by malate dehydrogenase: mdh (F1325_01380).

Reaction sequence 3:
Step 1: Glycerone phosphate <=> D-Glyceraldehyde 3-phosphate. D-Glyceraldehyde 3-phosphate <=> Glycerone phosphate (R01015, EC 5.3.1.1). Catalysed by triosephosphate isomerase (TIM): tpiA (F1325_00355).
Step 2: D-Glyceraldehyde 3-phosphate <=> 3-Phospho-D-glyceroyl phosphate. D-Glyceraldehyde 3-phosphate + Orthophosphate + NAD+ <=> 3-Phospho-D-glyceroyl phosphate + NADH + H+ (R01061, EC 1.2.1.12). Catalysed by glyceraldehyde 3-phosphate dehydrogenase (phosphorylating): gapA (F1325_10660).
Step 3: 3-Phospho-D-glyceroyl phosphate <=> 3-Phospho-D-glycerate. ATP + 3-Phospho-D-glycerate <=> ADP + 3-Phospho-D-glyceroyl phosphate (R01512, EC 2.7.2.3). Catalysed by phosphoglycerate kinase: F1325_04115.
Step 4: 3-Phospho-D-glycerate <=> 2-Phospho-D-glycerate. 2-Phospho-D-glycerate <=> 3-Phospho-D-glycerate (R01518, EC 5.4.2.11). Catalysed by 2,3-bisphosphoglycerate-dependent phosphoglycerate mutase: gpmA (F1325_05355); 2,3-bisphosphoglycerate-dependent phosphoglycerate mutase: gpmB (F1325_02925).
Step 5: 2-Phospho-D-glycerate <=> Phosphoenolpyruvate. 2-Phospho-D-glycerate <=> Phosphoenolpyruvate + H2O (R00658, EC 4.2.1.11). Catalysed by enolase 1/2/3: F1325_04050.
Step 6: Phosphoenolpyruvate => Pyruvate. ATP + Pyruvate <=> ADP + Phosphoenolpyruvate (R00200, EC 2.7.1.40). Catalysed by pyruvate kinase: pykF (F1325_08570), pyk (F1325_10005), pyk (F1325_15635).

Reaction sequence 4:
Step 1: Acetyl-CoA + Oxaloacetate <=> Citrate. Reaction R00351 (F1325_05215), as in step 1 of reaction sequence 2.
Step 2: Citrate => cis-Aconitate. Reaction R01325 (acnA, acnB), as in step 2 of reaction sequence 2.
Step 3: cis-Aconitate => Isocitrate. Reaction R01900 (acnA, acnB), as in step 2 of reaction sequence 2.
Step 4: Isocitrate => Glyoxylate. Isocitrate <=> Succinate + Glyoxylate (R00479, EC 4.1.3.1). Catalysed by isocitrate/methylisocitrate lyase: aceA (F1325_17315).
Step 5: Acetyl-CoA + Glyoxylate <=> (S)-Malate. (S)-Malate + CoA <=> Acetyl-CoA + H2O + Glyoxylate (R00472, EC 2.3.3.9). Catalysed by malate synthase: aceB (F1325_17320).
Step 6: (S)-Malate <=> Oxaloacetate. Reaction R00342 (mdh), as in step 10 of reaction sequence 2.

Reaction sequence 5:
Step 1: beta-D-Glucose 6-phosphate => D-Glucono-1,5-lactone 6-phosphate. Reaction R02736 (zwf), as in step 1 of reaction sequence 1.
Step 2: D-Glucono-1,5-lactone 6-phosphate => 6-Phospho-D-gluconate. Reaction R02035 (F1325_05425), as in step 2 of reaction sequence 1.
Step 3: 6-Phospho-D-gluconate => 2-Dehydro-3-deoxy-6-phospho-D-gluconate. 6-Phospho-D-gluconate <=> 2-Dehydro-3-deoxy-6-phospho-D-gluconate + H2O (R02036, EC 4.2.1.12). Catalysed by phosphogluconate dehydratase: F1325_17300.
Step 4: 2-Dehydro-3-deoxy-6-phospho-D-gluconate <=> D-Glyceraldehyde 3-phosphate + Pyruvate (R05605, EC 4.1.2.14). Catalysed by 2-dehydro-3-deoxyphosphogluconate aldolase / (4S)-4-hydroxy-2-oxoglutarate aldolase: F1325_14095, F1325_17305.

Reaction sequence 6:
Step 1: Glycine + Lipoylprotein <=> [Protein]-S8-aminomethyldihydrolipoyllysine + CO2 (R03425, EC 1.4.4.2). Catalysed by glycine cleavage system P protein (glycine dehydrogenase): gcvP (F1325_13500).
Step 2: [Protein]-S8-aminomethyldihydrolipoyllysine + Tetrahydrofolate <=> Dihydrolipoylprotein + 5,10-Methylenetetrahydrofolate + Ammonia (R04125, EC 2.1.2.10). Catalysed by glycine cleavage system T protein (aminomethyltransferase): gcvT (F1325_13510).
Step 3: Dihydrolipoylprotein => Lipoylprotein. Dihydrolipoylprotein + NAD+ <=> Lipoylprotein + NADH + H+ (R03815, EC 1.8.1.4). Catalysed by dihydrolipoyl dehydrogenase: lpdA.
Step 4: From the substrate of step 2: Glycine + Tetrahydrofolate => Ammonia + 5,10-Methylenetetrahydrofolate. Glycine + Tetrahydrofolate + NAD+ <=> 5,10-Methylenetetrahydrofolate + Ammonia + CO2 + NADH + H+ (R01221, EC 1.4.1.27). Catalysed by glycine cleavage system P protein (glycine dehydrogenase): gcvP; dihydrolipoyl dehydrogenase: lpdA; glycine cleavage system T protein (aminomethyltransferase): gcvT; glycine cleavage system H protein: gcvH (F1325_13505).

Reaction sequence 7:
Step 1: 3-Phospho-D-glycerate => 3-Phosphonooxypyruvate. 3-Phospho-D-glycerate + NAD+ <=> 3-Phosphonooxypyruvate + NADH + H+ (R01513, EC 1.1.1.95). Catalysed by D-3-phosphoglycerate dehydrogenase / 2-oxoglutarate reductase: serA (F1325_13565).
Step 2: 3-Phosphonooxypyruvate => O-Phospho-L-serine. O-Phospho-L-serine + 2-Oxoglutarate <=> 3-Phosphonooxypyruvate + L-Glutamate (R04173, EC 2.6.1.52). Catalysed by phosphoserine aminotransferase: serC (F1325_06025).
Step 3: O-Phospho-L-serine => L-Serine. O-Phospho-L-serine + H2O <=> L-Serine + Orthophosphate (R00582, EC 3.1.3.3). Catalysed by phosphoserine phosphatase: F1325_16380.

Reaction sequence 8:
Step 1: Pyruvate + Thiamin diphosphate => 2-(alpha-Hydroxyethyl)thiamine diphosphate. Pyruvate + Thiamin diphosphate <=> 2-(alpha-Hydroxyethyl)thiamine diphosphate + CO2 (R00014, EC 1.2.4.1). Catalysed by pyruvate dehydrogenase E1 component: aceE (F1325_13615).
Step 2: 2-(alpha-Hydroxyethyl)thiamine diphosphate + Enzyme N6-(lipoyl)lysine <=> [Dihydrolipoyllysine-residue acetyltransferase] S-acetyldihydrolipoyllysine + Thiamin diphosphate (R03270, EC 1.2.4.1). Catalysed by pyruvate dehydrogenase E1 component: aceE.
Step 3: [Dihydrolipoyllysine-residue acetyltransferase] S-acetyldihydrolipoyllysine => Acetyl-CoA + Enzyme N6-(dihydrolipoyl)lysine. Acetyl-CoA + Enzyme N6-(dihydrolipoyl)lysine <=> CoA + [Dihydrolipoyllysine-residue acetyltransferase] S-acetyldihydrolipoyllysine (R02569, EC 2.3.1.12). Catalysed by pyruvate dehydrogenase E2 component (dihydrolipoyllysine-residue acetyltransferase): aceF (F1325_13610).
Alternative to steps 1-3: Pyruvate => Acetyl-CoA. Pyruvate + CoA + NAD+ <=> Acetyl-CoA + CO2 + NADH + H+ (R00209, EC 1.2.1.104). Catalysed by pyruvate dehydrogenase E1 component: aceE; dihydrolipoyl dehydrogenase: lpdA; pyruvate dehydrogenase E2 component (dihydrolipoyllysine-residue acetyltransferase): aceF. Alternatively: 2 Reduced ferredoxin + Acetyl-CoA + CO2 + 2 H+ <=> 2 Oxidized ferredoxin + Pyruvate + CoA (R01196, EC 1.2.7.1). Catalysed by pyruvate-ferredoxin/flavodoxin oxidoreductase: nifJ (F1325_09390). Alternatively: Pyruvate + CoA + Oxidized flavodoxin <=> Acetyl-CoA + CO2 + Reduced flavodoxin (R10866, EC 1.2.8.1). Catalysed by pyruvate-ferredoxin/flavodoxin oxidoreductase: nifJ.
Step 4: Enzyme N6-(dihydrolipoyl)lysine => Enzyme N6-(lipoyl)lysine. Reaction R07618 (lpdA), as in step 6 of reaction sequence 2.

Reaction sequence 9:
Step 1: L-Serine => O-Acetyl-L-serine. L-Serine + Acetyl-CoA <=> O-Acetyl-L-serine + CoA (R00586, EC 2.3.1.30). Catalysed by serine O-acetyltransferase: cysE (F1325_00260), F1325_00265, F1325_06790.
Step 2: O-Acetyl-L-serine + Hydrogen sulfide => L-Cysteine. O-Acetyl-L-serine + Hydrogen sulfide <=> L-Cysteine + Acetate (R00897, EC 2.5.1.47). Catalysed by cysteine synthase: cysK (F1325_12780).

Reaction sequence 10:
Step 1: Acetyl-CoA <=> Acetyl phosphate. Acetyl-CoA + Orthophosphate <=> CoA + Acetyl phosphate (R00230, EC 2.3.1.8). Catalysed by phosphate acetyltransferase: F1325_12465; putative phosphotransacetylase: F1325_17035.
Step 2: Acetyl phosphate <=> Acetate. ATP + Acetate <=> ADP + Acetyl phosphate (R00315, EC 2.7.2.1). Catalysed by acetate kinase: F1325_12460.

Reaction sequence 11 (genes listed for only part of it):
Step 1: CO2 + D-Ribulose 1,5-bisphosphate => 3-Phospho-D-glycerate. Reaction R00024.
Step 2: 3-Phospho-D-glycerate <=> 3-Phospho-D-glyceroyl phosphate. Reaction R01512 (F1325_04115), as in step 3 of reaction sequence 3.
Step 3: 3-Phospho-D-glyceroyl phosphate <=> D-Glyceraldehyde 3-phosphate. Reaction R01061 (gapA), as in step 2 of reaction sequence 3.
Step 4: D-Glyceraldehyde 3-phosphate <=> Glycerone phosphate. Reaction R01015 (tpiA), as in step 1 of reaction sequence 3.
Step 5: D-Glyceraldehyde 3-phosphate + Glycerone phosphate <=> D-Fructose 1,6-bisphosphate. D-Fructose 1,6-bisphosphate <=> Glycerone phosphate + D-Glyceraldehyde 3-phosphate (R01068, EC 4.1.2.13). Catalysed by fructose-bisphosphate aldolase, class II: fbaA (F1325_04120); fructose-bisphosphate aldolase, class I: fbaB (F1325_11165).
Step 6: D-Fructose 1,6-bisphosphate => D-Fructose 6-phosphate. D-Fructose 1,6-bisphosphate + H2O <=> D-Fructose 6-phosphate + Orthophosphate (R00762, EC 3.1.3.11). Catalysed by fructose-1,6-bisphosphatase II: glpX (F1325_10805); fructose-1,6-bisphosphatase I: F1325_01365.
Step 7: D-Fructose 6-phosphate + D-Glyceraldehyde 3-phosphate <=> D-Erythrose 4-phosphate + D-Xylulose 5-phosphate. Reaction R01067 (tkt), as in step 8 of reaction sequence 1.
Step 8: D-Erythrose 4-phosphate + Glycerone phosphate => Sedoheptulose 1,7-bisphosphate. Sedoheptulose 1,7-bisphosphate <=> Glycerone phosphate + D-Erythrose 4-phosphate (R01829, EC 4.1.2.13). Catalysed by fructose-bisphosphate aldolase, class II: fbaA; fructose-bisphosphate aldolase, class I: fbaB.
Step 9: From the product of step 7: D-Erythrose 4-phosphate + D-Fructose 6-phosphate <=> Sedoheptulose 7-phosphate + D-Glyceraldehyde 3-phosphate. Reaction R08575 (tal), as in step 7 of reaction sequence 1.
Step 10: From the product of step 8: Sedoheptulose 1,7-bisphosphate => Sedoheptulose 7-phosphate. Reaction R01845.
Step 11: Sedoheptulose 7-phosphate + D-Glyceraldehyde 3-phosphate <=> D-Ribose 5-phosphate + D-Xylulose 5-phosphate. Reaction R01641 (tkt), as in step 6 of reaction sequence 1.
Step 12: D-Ribose 5-phosphate <=> D-Ribulose 5-phosphate. Reaction R01056 (rpiA), as in step 5 of reaction sequence 1.
Step 13: From the product of step 11: D-Xylulose 5-phosphate <=> D-Ribulose 5-phosphate. Reaction R01529 (F1325_18715), as in step 4 of reaction sequence 1.
Step 14: D-Ribulose 5-phosphate => D-Ribulose 1,5-bisphosphate. ATP + D-Ribulose 5-phosphate <=> ADP + D-Ribulose 1,5-bisphosphate (R01523, EC 2.7.1.19). Catalysed by phosphoribulokinase: F1325_17605.

Reaction sequence 12 (genes listed for only part of it):
Step 1: Acetyl-CoA <=> Pyruvate. Reaction R01196 (nifJ), as in the alternative to steps 1-3 of reaction sequence 8. Alternatively: Reaction R10866 (nifJ), as in the alternative to steps 1-3 of reaction sequence 8.
Step 2: Pyruvate => Phosphoenolpyruvate. ATP + Pyruvate + H2O <=> AMP + Phosphoenolpyruvate + Orthophosphate (R00199, EC 2.7.9.2). Catalysed by pyruvate, water dikinase: ppsA (F1325_08485).
Step 3: Phosphoenolpyruvate => Oxaloacetate. Orthophosphate + Oxaloacetate <=> H2O + Phosphoenolpyruvate + CO2 (R00345, EC 4.1.1.31). Catalysed by phosphoenolpyruvate carboxylase: F1325_00455.
Step 4: Oxaloacetate <=> (S)-Malate. Reaction R00342 (mdh), as in step 10 of reaction sequence 2.
Step 5: (S)-Malate <=> Fumarate. Reaction R01082 (fumC), as in step 9 of reaction sequence 2.
Step 6: Fumarate <=> Succinate. Reaction R02164 (sdhA, F1325_05235, sdhC, sdhD, frdA, F1325_02260, frdC, frdD), as in step 8 of reaction sequence 2.
Step 7: Succinate <=> Succinyl-CoA. Reaction R00405 (sucD, sucC), as in step 7 of reaction sequence 2.
Step 8: Succinyl-CoA <=> 2-Oxoglutarate. Reaction R01197.
Step 9: 2-Oxoglutarate <=> Isocitrate. Reaction R00267 (F1325_07765), as in step 3 of reaction sequence 2.
Step 10: Isocitrate => cis-Aconitate. Reaction R01900 (acnA, acnB), as in step 2 of reaction sequence 2.
Step 11: cis-Aconitate => Citrate. Reaction R01325 (acnA, acnB), as in step 2 of reaction sequence 2.
Step 12: Citrate => (3S)-Citryl-CoA. Reaction R01322.
Step 13: (3S)-Citryl-CoA => Oxaloacetate + Acetyl-CoA. Reaction R00354.

Further reactions:
Acetyl-CoA => Malonyl-CoA. ATP + Acetyl-CoA + HCO3- <=> ADP + Orthophosphate + Malonyl-CoA (R00742, EC 6.4.1.2). Catalysed by acetyl-CoA carboxylase, biotin carboxylase subunit: accC (F1325_02490); acetyl-CoA carboxylase carboxyl transferase subunit alpha: accA (F1325_09380), accA (F1325_14785); acetyl-CoA carboxylase carboxyl transferase subunit beta: accD (F1325_12540); acetyl-CoA carboxylase biotin carboxyl carrier protein: accB (F1325_02495); acetyl-CoA/propionyl-CoA/long-chain acyl-CoA carboxylase, biotin carboxylase, biotin carboxyl carrier protein: F1325_02125.
3-Hydroxypropionyl-CoA => Propenoyl-CoA. 3-Hydroxypropionyl-CoA <=> Propenoyl-CoA + H2O (R03045, EC 4.2.1.17). Catalysed by 3-hydroxyacyl-CoA dehydrogenase / enoyl-CoA hydratase / 3-hydroxybutyryl-CoA epimerase: fadJ (F1325_12630); 3-hydroxyacyl-CoA dehydrogenase / enoyl-CoA hydratase / 3-hydroxybutyryl-CoA epimerase / enoyl-CoA isomerase: fadB (F1325_02055).
Propanoyl-CoA => (S)-Methylmalonyl-CoA. ATP + Propanoyl-CoA + HCO3- <=> ADP + Orthophosphate + (S)-Methylmalonyl-CoA (R01859, EC 6.4.1.3). Catalysed by acetyl-CoA/propionyl-CoA/long-chain acyl-CoA carboxylase, biotin carboxylase, biotin carboxyl carrier protein: F1325_02125.
Crotonoyl-CoA <=> (S)-3-Hydroxybutanoyl-CoA. (S)-3-Hydroxybutanoyl-CoA <=> Crotonoyl-CoA + H2O (R03026, EC 4.2.1.17). Catalysed by 3-hydroxyacyl-CoA dehydrogenase / enoyl-CoA hydratase / 3-hydroxybutyryl-CoA epimerase: fadJ; 3-hydroxyacyl-CoA dehydrogenase / enoyl-CoA hydratase / 3-hydroxybutyryl-CoA epimerase / enoyl-CoA isomerase: fadB.
(S)-3-Hydroxybutanoyl-CoA <=> Acetoacetyl-CoA. (S)-3-Hydroxybutanoyl-CoA + NAD+ <=> Acetoacetyl-CoA + NADH + H+ (R01975, EC 1.1.1.35). Catalysed by 3-hydroxyacyl-CoA dehydrogenase / enoyl-CoA hydratase / 3-hydroxybutyryl-CoA epimerase: fadJ; 3-hydroxyacyl-CoA dehydrogenase / enoyl-CoA hydratase / 3-hydroxybutyryl-CoA epimerase / enoyl-CoA isomerase: fadB.
D-Fructose 6-phosphate => D-Fructose 1,6-bisphosphate. ATP + D-Fructose 6-phosphate <=> ADP + D-Fructose 1,6-bisphosphate (R00756, EC 2.7.1.11). Catalysed by 6-phosphofructokinase 1: pfkA (F1325_00345).
Hydrogen peroxide => Oxygen. 2 Hydrogen peroxide <=> Oxygen + 2 H2O (R00009, EC 1.11.1.6). Catalysed by catalase: F1325_12305.
Glycine => L-Serine. 5,10-Methylenetetrahydrofolate + Glycine + H2O <=> Tetrahydrofolate + L-Serine (R00945, EC 2.1.2.1). Catalysed by glycine hydroxymethyltransferase: F1325_12990.
(S)-Malate <=> Pyruvate. (S)-Malate + NAD+ <=> Pyruvate + CO2 + NADH + H+ (R00214, EC 1.1.1.38). Catalysed by malate dehydrogenase (oxaloacetate-decarboxylating): F1325_05665.
Acetate => Acetyl-CoA. ATP + Acetate + CoA <=> AMP + Diphosphate + Acetyl-CoA (R00235, EC 6.2.1.1). Catalysed by acetyl-CoA synthetase: acs (F1325_18750).
CO2 => Formate. CO2 + Hydrogen <=> Formate (R12754, EC 1.17.98.5). Catalysed by formate dehydrogenase (hydrogenase) / hydrogen-dependent carbon dioxide reductase: F1325_02200, F1325_18520.
Formate + Tetrahydrofolate => 10-Formyltetrahydrofolate. Tetrahydrofolate + Formate + ATP <=> ADP + Orthophosphate + 10-Formyltetrahydrofolate (R00943, EC 6.3.4.3). Catalysed by formate--tetrahydrofolate ligase: F1325_05805.
10-Formyltetrahydrofolate => 5,10-Methenyltetrahydrofolate. 5,10-Methenyltetrahydrofolate + H2O <=> 10-Formyltetrahydrofolate + H+ (R01655, EC 3.5.4.9). Catalysed by methylenetetrahydrofolate dehydrogenase (NADP+) / methenyltetrahydrofolate cyclohydrolase: folD (F1325_14275).
5,10-Methenyltetrahydrofolate => 5,10-Methylenetetrahydrofolate. 5,10-Methylenetetrahydrofolate + NADP+ <=> 5,10-Methenyltetrahydrofolate + NADPH (R01220, EC 1.5.1.5). Catalysed by methylenetetrahydrofolate dehydrogenase (NADP+) / methenyltetrahydrofolate cyclohydrolase: folD.
5,10-Methylenetetrahydrofolate => 5-Methyltetrahydrofolate. 5-Methyltetrahydrofolate + NAD+ <=> 5,10-Methylenetetrahydrofolate + NADH + H+ (R07168, EC 1.5.1.54). Catalysed by methylenetetrahydrofolate reductase (NADH): metF (F1325_18100).
Propanoyl-CoA => Propenoyl-CoA. Electron-transferring flavoprotein + Propanoyl-CoA <=> Reduced electron-transferring flavoprotein + Propenoyl-CoA (R04432, EC 1.3.8.1). Catalysed by butyryl-CoA dehydrogenase: F1325_16640.
2-Dehydro-3-deoxy-D-gluconate => 2-Dehydro-3-deoxy-6-phospho-D-gluconate. ATP + 2-Dehydro-3-deoxy-D-gluconate <=> ADP + 2-Dehydro-3-deoxy-6-phospho-D-gluconate (R01541, EC 2.7.1.45). Catalysed by 2-dehydro-3-deoxygluconokinase: F1325_14090.
Oxaloacetate => Phosphoenolpyruvate. ATP + Oxaloacetate <=> ADP + Phosphoenolpyruvate + CO2 (R00341, EC 4.1.1.49). Catalysed by phosphoenolpyruvate carboxykinase (ATP): pckA (F1325_18645).
(S)-Malate <=> Pyruvate + CO2. (S)-Malate + NADP+ <=> Pyruvate + CO2 + NADPH + H+ (R00216, EC 1.1.1.40). Catalysed by malate dehydrogenase (oxaloacetate-decarboxylating)(NADP+): F1325_10940.
D-Ribose 5-phosphate <=> 5-Phospho-alpha-D-ribose 1-diphosphate. ATP + D-Ribose 5-phosphate <=> AMP + 5-Phospho-alpha-D-ribose 1-diphosphate (R01049, EC 2.7.6.1). Catalysed by ribose-phosphate pyrophosphokinase: F1325_10210.
(Z)-But-2-ene-1,2,3-tricarboxylate <=> (2S,3R)-3-Hydroxybutane-1,2,3-tricarboxylate. (2S,3R)-3-Hydroxybutane-1,2,3-tricarboxylate <=> (Z)-But-2-ene-1,2,3-tricarboxylate + H2O (R04425, EC 4.2.1.99). Catalysed by aconitate hydratase 2 / 2-methylisocitrate dehydratase: acnB; aconitate hydratase A / 2-methylisocitrate dehydratase: acnA.
Butanoyl-CoA => Crotonoyl-CoA. Butanoyl-CoA + FAD <=> FADH2 + Crotonoyl-CoA (R01175, EC 1.3.8.1). Catalysed by butyryl-CoA dehydrogenase: F1325_16640.
2-Oxoglutarate => Succinyl-CoA. 2-Oxoglutarate + CoA + NAD+ <=> Succinyl-CoA + CO2 + NADH + H+ (R08549, EC 1.2.1.105). Catalysed by 2-oxoglutarate dehydrogenase E1 component: sucA; dihydrolipoyl dehydrogenase: lpdA; 2-oxoglutarate dehydrogenase E2 component (dihydrolipoamide succinyltransferase): odhB.
alpha-D-Glucose 6-phosphate <=> beta-D-Fructose 6-phosphate (R02740, EC 5.3.1.9). Catalysed by glucose-6-phosphate isomerase: F1325_17270.
L-Serine => Ammonia + Pyruvate. L-Serine <=> Pyruvate + Ammonia (R00220, EC 4.3.1.17, 4.3.1.19). Catalysed by L-serine dehydratase: F1325_05810, F1325_11245; threonine dehydratase: ilvA (F1325_00910).
Ammonia => Carbamoyl phosphate. ATP + Ammonia + HCO3- <=> ADP + Carbamoyl phosphate + H2O (R00150, EC 2.7.2.2). Catalysed by carbamate kinase: arcC (F1325_01900), F1325_02435, F1325_14495.
Formate => CO2. Formate + NAD+ <=> H+ + CO2 + NADH (R00519, EC 1.17.1.9). Catalysed by formate dehydrogenase major subunit: fdnG (F1325_19095); formate dehydrogenase iron-sulfur subunit: fdxH (F1325_18510), fdxH (F1325_19090); formate dehydrogenase subunit gamma: fdoI (F1325_18515), fdoI (F1325_19085).
D-Gluconic acid => 6-Phospho-D-gluconate. ATP + D-Gluconic acid <=> ADP + 6-Phospho-D-gluconate (R01737, EC 2.7.1.12). Catalysed by gluconokinase: gntK (F1325_16835).
Formaldehyde => Formate. S-Formylglutathione + H2O <=> Formate + Glutathione (R00527, EC 3.1.2.12). Catalysed by S-formylglutathione hydrolase: fghA (F1325_05040).
Formaldehyde => Formate. S-(Hydroxymethyl)glutathione + NAD+ <=> S-Formylglutathione + NADH + H+ (R06983, EC 1.1.1.284). Catalysed by S-(hydroxymethyl)glutathione dehydrogenase / alcohol dehydrogenase: F1325_05045.

The pathway described above: Carbon metabolism - Proteus columbae
KEGG pathway pcol01200
Class: Pathway map

Modules complete in this genome:
Serine biosynthesis, glycerate-3P => serine (M00020)
Cysteine biosynthesis, serine => cysteine (M00021)
Citrate cycle, first carbon oxidation, oxaloacetate => 2-oxoglutarate (M00010)
Citrate cycle, second carbon oxidation, 2-oxoglutarate => oxaloacetate (M00011)
Glyoxylate cycle (M00012)
Glycolysis, core module involving three-carbon compounds (M00002)
Pentose phosphate pathway (Pentose phosphate cycle) (M00004)
PRPP biosynthesis, ribose-5P => PRPP (M00005)
Pentose phosphate pathway, oxidative phase, glucose-6P => ribulose-5P (M00006)
Pentose phosphate pathway, non-oxidative phase, fructose-6P => ribose-5P (M00007)
Entner-Doudoroff pathway, glucose-6P => glyceraldehyde-3P + pyruvate (M00008)
Citrate cycle (TCA cycle, Krebs cycle) (M00009)
Glycine cleavage system (M00621)
Phosphate acetyltransferase-acetate kinase pathway, acetyl-CoA => acetate (M00579)
CAM (Crassulacean acid metabolism), dark (M00168)
Pyruvate oxidation, pyruvate => acetyl-CoA (M00307)
